One subsystem of 322505.0 (lanl/friendlyNets), a genome-scale metabolic model of Sharpea azabuensis: 48 reactions and 38 genes.
The model file names no subsystems; reactions are grouped by the subsystem or pathway that their identifiers have in BiGG, VMH, KEGG or MetaCyc, so a group may be only a fragment of its pathway.

reaction | equation | compartment | EC | gene rule | PMID
inosine:phosphate alpha-D-ribosyltransferase | Phosphate + Inosine <=> Ribose 1-phosphate + HYXN | cytosol | 2.4.2.1, 2.4.2.15 | SFE21836.1 or SFE14425.1 | -
IMP:diphosphate phospho-D-ribosyltransferase | PRPP + HYXN => PPi + H+ + IMP | cytosol | 2.4.2.8 | SFE10143.1 | -
IMP:L-aspartate ligase (GDP-forming) | GTP + L-Aspartate + IMP => Phosphate + GDP + 2 H+ + Adenylosuccinate | cytosol | 6.3.4.4 | SFE29264.1 | -
N6-(1,2-dicarboxyethyl)AMP AMP-lyase (fumarate-forming) | Adenylosuccinate <=> Fumarate + AMP | cytosol | 4.3.2.2 | SFD75344.1 or SFD75344.1 | -
1-(5'-Phosphoribosyl)-5-amino-4-(N-succinocarboxamide)-imidazole AMP-lyase | SAICAR <=> H+ + Fumarate + AICAR | cytosol | 4.3.2.2 | SFD75344.1 | -
1-(5'-Phosphoribosyl)-5-amino-4-imidazolecarboxamide:pyrophosphate phosphoribosyltransferase | AICAR + PPi + H+ <=> 5-Amino-4-imidazolecarboxyamide + PRPP | cytosol | 2.4.2.7 | SFD78570.1 | -
AMP:diphosphate phospho-D-ribosyltransferase | PRPP + Adenine => PPi + AMP + H+ | cytosol | 2.4.2.7, 2.4.2.8 | SFD78570.1 | -
5-phosphoribosylamine:diphosphate phospho-alpha-D-ribosyltransferase (glutamate-amidating) | H2O + L-Glutamine + PRPP => 5-Phosphoribosylamine + PPi + L-Glutamate + H+ | cytosol | 2.4.2.14 | SFD44603.1 or SFD95334.1 | -
5-Phospho-D-ribosylamine:glycine ligase (ADP-forming) | ATP + Glycine + 5-Phosphoribosylamine => ADP + Phosphate + H+ + GAR | cytosol | 6.3.4.13 | SFD75392.1 | -
10-Formyltetrahydrofolate:5'-phosphoribosylglycinamide formyltransferase | 10-Formyltetrahydrofolate + GAR <=> H+ + Tetrahydrofolate + N-Formyl-GAR | cytosol | 2.1.2.2 | SFD75444.1 | -
10-Formyltetrahydrofolate:5'-phosphoribosyl-5-amino-4-imidazolecarboxamide formyltransferase | 10-Formyltetrahydrofolate + AICAR <=> Tetrahydrofolate + FAICAR | cytosol | 2.1.2.3 | SFE24333.1 or SFD75419.1 | -
IMP 1,2-hydrolase (decyclizing) | H2O + IMP <=> FAICAR | cytosol | 2.1.2.3, 3.5.4.10 | SFD75419.1 | -
5'-Phosphoribosylformylglycinamide:L-glutamine amido-ligase (ADP-forming) | H2O + ATP + L-Glutamine + N-Formyl-GAR => ADP + Phosphate + L-Glutamate + H+ + 5'-Phosphoribosylformylglycinamidine | cytosol | 6.3.5.3 | SFD75366.1 and SFD75366.1 | -
2-(Formamido)-N1-(5-phosphoribosyl)acetamidine cyclo-ligase (ADP-forming) | 5'-Phosphoribosylformylglycinamidine + ATP => AIR + ADP + Phosphate + H+ | cytosol | 6.3.3.1 | SFD75473.1 | -
GMP:diphosphate 5-phospho-alpha-D-ribosyltransferase | PRPP + Guanine => PPi + H+ + GMP | cytosol | 2.4.2.22, 2.4.2.7, 2.4.2.8 | SFE10143.1 | -
ATP:GMP phosphotransferase | ATP + H+ + GMP <=> ADP + GDP | cytosol | 2.7.4.8 | SFD41979.1 | -
XMP:pyrophosphate phosphoribosyltransferase | XAN + PRPP => PPi + H+ + XMP | cytosol | 2.4.2.22, 2.4.2.8 | SFD49164.1 | -
Xanthosine-5'-phosphate:L-glutamine amido-ligase (AMP-forming) | H2O + ATP + L-Glutamine + XMP => GMP + PPi + AMP + L-Glutamate + 3 H+ | cytosol | 6.3.5.2 | SFE29307.1 or SFE29307.1 | -
IMP:NAD+ oxidoreductase | H2O + NAD + IMP <=> NADH + H+ + XMP | cytosol | 1.1.1.205 | SFE46236.1 | -
Deoxyinosine:orthophosphate ribosyltransferase | Deoxyinosine + Phosphate <=> HYXN + deoxyribose-1-phosphate | cytosol | 2.4.2.1, 2.4.2.4 | SFE21836.1 or SFE14425.1 | -
Deoxyadenosine:orthophosphate ribosyltransferase | Phosphate + Deoxyadenosine <=> Adenine + deoxyribose-1-phosphate | cytosol | 2.4.2.1 | SFE21836.1 or SFE14425.1 | -
Adenosine:phosphate alpha-D-ribosyltransferase | Adenosine + Phosphate <=> Adenine + Ribose 1-phosphate | cytosol | 2.4.2.1 | SFE21836.1 or SFE14425.1 | -
guanosine:phosphate alpha-D-ribosyltransferase | Guanosine + Phosphate <=> Guanine + Ribose 1-phosphate | cytosol | 2.4.2.1, 2.4.2.15 | SFE21836.1 or SFE14425.1 | -
Deoxyguanosine:orthophosphate ribosyltransferase | Phosphate + Deoxyguanosine <=> Guanine + deoxyribose-1-phosphate | cytosol | 2.4.2.1, 2.4.2.4 | SFE21836.1 or SFE14425.1 | -
Xanthosine:orthophosphate ribosyltransferase | Xanthosine + Phosphate <=> XAN + Ribose 1-phosphate | cytosol | 2.4.2.-, 2.4.2.1 | SFE21836.1 or SFE14425.1 | -
XTP pyrophosphohydrolase | XTP + H2O => XMP + PPi + 2 H+ | cytosol | 3.6.1.-, 3.6.1.19, 3.6.1.66 | SFD91699.1 | -
guanosine-3',5'-bis(diphosphate) 3'-diphosphohydrolase | Guanosine 3',5'-bis(diphosphate) + H2O => GDP + PPi | cytosol | 3.1.7.2 | SFD78536.1 | -
Inosine 5'-triphosphate pyrophosphohydrolase | ITP + H2O => PPi + 2 H+ + IMP | cytosol | 3.6.1.-, 3.6.1.19, 3.6.1.8 | SFD91699.1 | -
ATP:AMP phosphotransferase | ATP + AMP + H+ <=> 2 ADP | cytosol | 2.7.4.3 | SFD94377.1 | -
2'-Deoxyguanosine 5'-triphosphate:oxydized-thioredoxin 2'-oxidoreductase | GTP + trdrd => H2O + dGTP + trdox | cytosol | 1.17.4.2 | SFE03246.1 or SFD63610.1 | -
dGTP:pyruvate 2-O-phosphotransferase | dGTP + Pyruvate <=> dGDP + Phosphoenolpyruvate + H+ | cytosol | 2.7.1.40 | SFD74426.1 | -
dATP:pyruvate 2-O-phosphotransferase | Pyruvate + dATP <=> Phosphoenolpyruvate + H+ + dADP | cytosol | 2.7.1.40 | SFD74426.1 | -
ATP:dAMP phosphotransferase | ATP + H+ + dAMP <=> ADP + dADP | cytosol | 2.7.4.11, 2.7.4.3 | SFD94377.1 | -
ATP:(d)GMP phosphotransferase | ATP + H+ + dGMP <=> ADP + dGDP | cytosol | 2.7.4.12, 2.7.4.8 | SFD41979.1 | -
dGTP triphosphohydrolase | H2O + dGTP <=> Triphosphate + Deoxyguanosine | cytosol | 3.1.5.1 | SFE02306.1 or SFD76929.1 | -
ATP:deoxyguanosine 5'-phosphotransferase | Deoxyguanosine + ATP => dGMP + ADP + H+ | cytosol | 2.7.1.113 | SFE26434.1 and SFE26434.1 | -
5-carboxyamino-1-(5-phospho-D-ribosyl)imidazole carboxymutase | 5-phosphoribosyl-5-carboxyaminoimidazole <=> 5'-Phosphoribosyl-4-carboxy-5-aminoimidazole | cytosol | 5.4.99.18 | SFD75526.1 | -
1-(5-Phosphoribosyl)-5-amino-4-carboxyimidazole:L-aspartate ligase (ADP-forming) | 5'-Phosphoribosyl-4-carboxy-5-aminoimidazole + ATP + L-Aspartate => SAICAR + ADP + Phosphate + H+ | cytosol | 6.3.2.6 | SFD75498.1 | -
ADPribose ribophosphohydrolase | ADPribose + H2O => AMP + 2 H+ + ribose-5-phosphate | cytosol | 3.6.1.-, 3.6.1.13, 3.6.1.21 | SFD95269.1 or SFD80884.1 | -
ATP:deoxyadenosine 5'-phosphotransferase | Deoxyadenosine + ATP => dAMP + ADP + H+ | cytosol | 2.7.1.76 | SFE26434.1 and SFE26434.1 | -
2'-Deoxyadenosine 5'-diphosphate:oxidized-thioredoxin 2'-oxidoreductase | ADP + trdrd => H2O + dADP + trdox | cytosol | 1.17.4.1 | SFE41637.1 or SFE41596.1 or SFD69857.1 | -
GTP:pyruvate 2-O-phosphotransferase | Pyruvate + GTP => GDP + Phosphoenolpyruvate + H+ | cytosol | 2.7.1.40 | SFD74426.1 | -
ATP:GTP 3'-diphosphotransferase | ATP + GTP => Guanosine 5'-triphosphate,3'-diphosphate + AMP + 2 H+ | cytosol | 2.7.6.5 | SFE24678.1 or SFE13953.1 or SFD78536.1 | -
GTP phosphohydrolase (vesicle-releasing) | H2O + GTP => Phosphate + GDP + H+ | cytosol | 3.6.1.15, 3.6.1.5, 3.6.5.1 | SFD42141.1 | -
2'-Deoxyguanosine 5'-diphosphate:oxidized-thioredoxin 2'-oxidoreductase | GDP + trdrd => H2O + dGDP + trdox | cytosol | 1.17.4.1 | SFE41637.1 or SFE41596.1 or SFE46894.1 or SFD69857.1 | -
2'-Deoxyinosine-5'-triphosphate pyrophosphohydrolase | dITP + H2O => dIMP + PPi + 2 H+ | cytosol | 3.6.1.-, 3.6.1.19 | SFD91699.1 | -
2'-Deoxyadenosine 5'-triphosphate:oxydized-thioredoxin 2'-oxidoreductase | ATP + trdrd => H2O + dATP + trdox | cytosol | 1.17.4.2 | SFE03246.1 or SFD63610.1 | -
rxn04457 | 5-Hydroxy-2-oxo-4-ureido-2,5-dihydro-1H-imidazole-5-carboxylate => (R)-Allantoin + CO2 | cytosol | - | - | -

Subsystem: Purine metabolism